A KEGG organism pathway
Organism: Polaromonas sp. Pch-P (Prokaryotes > Bacteria > Betaproteobacteria > Polaromonas)
Projected from a reference pathway through KEGG orthologs, so not all of it need apply to this organism.

Genes:
  F7R28_10930: MBOAT family protein [K19294]
  F7R28_05975: serine acetyltransferase [K00640; EC 2.3.1.30]
  F7R28_09990: serine acetyltransferase [K00640; EC 2.3.1.30]
  cysE (F7R28_16995): serine O-acetyltransferase [K00640; EC 2.3.1.30]
  F7R28_10010: acyltransferase family protein [K16568]

The pathway described above: Exopolysaccharide biosynthesis - Polaromonas sp. Pch-P
KEGG pathway poo00543
Class: Metabolism > Glycan biosynthesis and metabolism
